Aminosugar metabolism in Limosilactobacillus pontis
Subsystem of Lactobacillus pontis UMB0683 21837 8 53 1 (ModelSEED/AGORA2_models), a genome-scale metabolic model of Limosilactobacillus pontis. It holds 3 reactions and 4 genes.
The model file names no subsystems; reactions are grouped by the subsystem or pathway that their identifiers have in BiGG, VMH, KEGG or MetaCyc, so a group may be only a fragment of its pathway.

1. beta-1,4-N-acetylmannosaminyltransferase, EC 2.4.1.187
   UDP-N-acetyl-D-mannosamine + Undecaprenyl diphospho N-acetyl-glucosamine <=> N-Acetyl-beta-D-mannosaminyl-1,4-N-acetyl-D- glucosaminyldiphosphoundecaprenol + H+ + UDP  (cytoplasm)
   MetaNetX MNXR71097

2. UDP-N-acetyl-D-glucosamine 2-epimerase (Hydrolysis), EC 3.2.1.183, 5.1.3.14, 5.1.3.7
   H2O + UDP-N-acetyl-alpha-D-glucosamine(2-) <=> N-acetyl-D-mannosamine + H+ + UDP  (cytoplasm)
   Genes: CK797_RS04890 or CK797_RS05090
   KEGG R00414; MetaNetX MNXR105025

3. UDP-N-acetylglucosamine 1-carboxyvinyltransferase (EC 2.5.1.7)
   Phosphoenolpyruvate + UDP-N-acetyl-alpha-D-glucosamine(2-) <=> phosphate + UDP-N-acetyl-3-O-(1-carboxyvinyl)-D-glucosamine  (cytoplasm)
   Genes: CK797_RS02970 or CK797_RS06830
   MetaNetX MNXR55980

Genes: CK797_RS04890, CK797_RS05090, CK797_RS02970, CK797_RS06830